AAA028A23Balanced (celawson87/reverseEcology): Auxin biosynthesis|Aromatic amino acid degradation
Organism: an organism or community that the file does not name
3 reactions and 1 gene.

1. L-Phenylalanine carboxy-lyase, EC 4.1.1.28, 4.1.1.53
   H+ + L-Phenylalanine -> Phenethylamine + CO2  (cytoplasm)
   Genes: kb|g.236164.CDS.474

2. L-Tyrosine carboxy-lyase, EC 4.1.1.25, 4.1.1.28
   H+ + L-Tyrosine -> CO2 + Tyramine  (cytoplasm)
   Genes: kb|g.236164.CDS.474

3. L-Tryptophan decarboxy-lyase, EC 4.1.1.28
   H+ + L-Tryptophan -> CO2 + Tryptamine  (cytoplasm)
   Genes: kb|g.236164.CDS.474